AGORA2 Escherichia coli DEC8B: Tyrosine metabolism
Organism: Escherichia coli DEC8B
18 reactions and 31 genes.

- 3,4-Dihydroxymandelaldehyde + H+ + NADH ⇌ 3,4-Dihydroxyphenylethyleneglycol + NAD+ in the cytosol. 3, 4-Dihydroxyphenylethyleneglycol:NAD+ Oxidoreductase (EC 1.1.1.1), encoded by WP_001345756.1 or WP_000737339.1 or ECDEC8B_RS04835 or ECDEC8B_RS17970 or WP_001345322.1 or ECDEC8B_RS23210 or ECDEC8B_RS16870 or ECDEC8B_RS01185.
- 3-Hydroxyphenylacetate + H+ + NADH + O2 → (3,4-dihydroxyphenyl)acetate + H2O + NAD+ in the cytosol. 3-Hydroxyphenylacetate,NADH:oxygen oxidoreductase (3-hydroxylating) (EC 1.14.13.3), encoded by ECDEC8B_RS00920.
- (3,4-dihydroxyphenyl)acetate + O2 → 5-Carboxymethyl-2-hydroxymuconate semialdehyde + H+ in the cytosol. 3,4-dihydroxyphenylacetate 2,3-dioxygenase (EC 1.13.11.15), encoded by (WP_000516983.1 or ECDEC8B_RS00890) or (ECDEC8B_RS00890 or WP_000516983.1).
- 5-Carboxymethyl-2-hydroxymuconate semialdehyde + H2O + NAD+ → 5-Carboxymethyl-2-hydroxymuconate + 2 H+ + NADH in the cytosol. 4 carboxy 2 hydroxymuconate 6 semialdehyde dehydrogenase (EC 1.1.1.312), encoded by WP_000757512.1 or ECDEC8B_RS00885.
- 5-Carboxymethyl-2-hydroxymuconate ⇌ 5-Carboxy-2-oxohept-3-enedioate in the cytosol. 5 carboxymethyl 2 hydroxymuconate delta isomerase (EC 5.3.3.10), encoded by ECDEC8B_RS00895.
- 5-Carboxy-2-oxohept-3-enedioate + H+ → 2-Hydroxyhepta-2-4-dienedioate + CO2 in the cytosol. 5 carboxy 2 oxohept 3 enedioate decarboxylation (EC 4.1.1.68), encoded by ECDEC8B_RS00880.
- 2-Hydroxyhepta-2-4-dienedioate ⇌ 2-Oxohept-3-ene-1,7-dioate in the cytosol. 2-hydroxyhepta-2,4-diene-1,7-dioate isomerase (EC 4.1.1.68), encoded by ECDEC8B_RS00880 or WP_000679071.1.
- 2-Oxohept-3-ene-1,7-dioate + H2O → 2,4-Dihydroxyhept-2-enedioate in the cytosol. 2-oxo-hept-3-ene-1,7-dioate hydratase (EC 4.2.1.-), encoded by WP_000459750.1 or ECDEC8B_RS00900.
- 2,4-Dihydroxyhept-2-enedioate → Pyruvate + Succinic semialdehyde in the cytosol. 2,4-dihydroxyhept-2-ene-1,7-dioic acid aldolase (EC 4.1.2.52), encoded by ECDEC8B_RS00905.
- L-Arogenate + NAD+ ⇌ CO2 + NADH + L-tyrosine in the cytosol. Arogenate dehydrogenase (NAD+) (EC 1.3.1.43), encoded by 868171.3.1898_10_23.peg.
- S-Adenosyl-L-methionine + NADPH + L-tyrosine ⇌ 5-Deoxyadenosine + H+ + Iminoglycine + L-methionine + NADP+ + p-Cresol in the cytosol. 2-iminoacetate synthase, encoded by 868171.3.4135.peg.
- 2-Oxoglutarate + L-tyrosine ⇌ 3-(4-hydroxyphenyl)pyruvate + L-glutamate in the cytosol. Tyrosine Transaminase (EC 2.6.1.1, 2.6.1.5, 2.6.1.57, 2.6.1.9), encoded by 868171.3.1749_21.peg or 868171.3.2769_20.peg or 868171.3.5015_16.peg or 868171.3.5325_21.peg or 868171.3.976_21.peg.
- 2 3-(4-hydroxyphenyl)pyruvate + O2 → 2 4-hydroxyphenylacetate + 2 CO2 in the cytosol. 4-Hydroxyphenylpyruvate:oxygen oxidoreductase (decarboxylating), encoded by WP_000815379.1.
- 4-hydroxyphenylacetate + H+ + NADH + O2 → (3,4-dihydroxyphenyl)acetate + H2O + NAD+ in the cytosol. 4-hydroxyphenylacetate,nadh[c]:oxygen oxidoreductase (3-hydroxylating) (EC 1.14.13.3), encoded by ECDEC8B_RS00920.
- Maleylpyruvate ⇌ 3-Fumarylpyruvate in the cytosol. 3-Maleylpyruvate cis-trans-isomerase, encoded by WP_000861334.1 or WP_000969393.1.
- NAD+ + Prephenate → 3-(4-hydroxyphenyl)pyruvate + CO2 + NADH in the cytosol. prephenate dehydrogenase (EC 1.3.1.12), encoded by 868171.3.1898_10_23.peg.
- NADP+ + Prephenate → 3-(4-hydroxyphenyl)pyruvate + CO2 + NADPH in the cytosol. PrephenateNADP+ oxidoreductase(decarboxylating) (EC 1.3.1.13), encoded by ECDEC8B_RS16385.
- H2O + O2 + Tyramine → (4-hydroxyphenyl)acetaldehyde + Hydrogen peroxide + Ammonium in the cytosol. Tyramine:Oxygen Oxidoreductase (Deaminating) (Flavin-Containing) (Cytosol) (EC 1.4.3.21, 1.4.3.4, 1.4.9.2, 1.4.99.4), encoded by ECDEC8B_RS17270.

Genes: 868171.3.4135.peg, WP_001345756.1, WP_000737339.1, ECDEC8B_RS04835, ECDEC8B_RS17970, WP_001345322.1, ECDEC8B_RS23210, ECDEC8B_RS16870, ECDEC8B_RS01185, WP_000815379.1, ECDEC8B_RS00920, WP_000757512.1, ECDEC8B_RS00885, ECDEC8B_RS00880, ECDEC8B_RS00895, ECDEC8B_RS00905, WP_000516983.1, ECDEC8B_RS00890, WP_000679071.1, 868171.3.1898_10_23.peg, WP_000861334.1, WP_000969393.1, WP_000459750.1, ECDEC8B_RS00900, ECDEC8B_RS16385, ECDEC8B_RS17270, 868171.3.1749_21.peg, 868171.3.2769_20.peg, 868171.3.5015_16.peg, 868171.3.5325_21.peg, 868171.3.976_21.peg